Biosynthesis of cofactors - Streptomyces parvulus (part 2 of 2)
KEGG pathway spav01240
Organism: Streptomyces parvulus (Prokaryotes > Bacteria > Actinomycetota > Streptomyces)
Projected from a reference pathway through KEGG orthologs, so not all of it need apply to this organism.

## Cobalamin biosynthesis, anaerobic, uroporphyrinogen III => sirohydrochlorin => cobyrinate a,c-diamide (module M00924, partly present)
13. Cobyrinate => Cob(II)yrinate a,c diamide. Cobyrinate + 2 L-Glutamine + 2 ATP + 2 H2O <=> Cob(II)yrinate a,c diamide + 2 L-Glutamate + 2 ADP + 2 Orthophosphate (R05815, EC 6.3.5.11). Catalysed by cobyrinic acid a,c-diamide synthase: Spa2297_07400.

## Riboflavin biosynthesis, plants and bacteria, GTP => riboflavin/FMN/FAD (module M00125, partly present)
1. GTP => 2,5-Diamino-6-(5-phospho-D-ribosylamino)pyrimidin-4(3H)-one. GTP + 4 H2O <=> Formate + 2,5-Diamino-6-(5-phospho-D-ribosylamino)pyrimidin-4(3H)-one + 2 Orthophosphate (R00425, EC 3.5.4.25). Catalysed by GTP cyclohydrolase II: Spa2297_27645; 3,4-dihydroxy 2-butanone 4-phosphate synthase / GTP cyclohydrolase II: Spa2297_05425.
2. 2,5-Diamino-6-(5-phospho-D-ribosylamino)pyrimidin-4(3H)-one => 5-Amino-6-(5'-phosphoribosylamino)uracil. Reaction R03459. No gene is listed for this step.
3. 5-Amino-6-(5'-phosphoribosylamino)uracil => 5-Amino-6-(5'-phospho-D-ribitylamino)uracil. Reaction R03458. No gene is listed for this step.
4. 5-Amino-6-(5'-phospho-D-ribitylamino)uracil => 5-Amino-6-(1-D-ribitylamino)uracil. Reaction R07280. No gene is listed for this step.
5. New starting compound: D-Ribulose 5-phosphate => L-3,4-Dihydroxybutan-2-one 4-phosphate. D-Ribulose 5-phosphate <=> L-3,4-Dihydroxybutan-2-one 4-phosphate + Formate (R07281, EC 4.1.99.12). Catalysed by 3,4-dihydroxy 2-butanone 4-phosphate synthase / GTP cyclohydrolase II: Spa2297_05425.
6. 5-Amino-6-(1-D-ribitylamino)uracil + L-3,4-Dihydroxybutan-2-one 4-phosphate => 6,7-Dimethyl-8-(D-ribityl)lumazine. 5-Amino-6-(1-D-ribitylamino)uracil + L-3,4-Dihydroxybutan-2-one 4-phosphate <=> 6,7-Dimethyl-8-(D-ribityl)lumazine + 2 H2O + Orthophosphate (R04457, EC 2.5.1.78). Catalysed by 6,7-dimethyl-8-ribityllumazine synthase: Spa2297_05420.
7. 6,7-Dimethyl-8-(D-ribityl)lumazine => Riboflavin. 2 6,7-Dimethyl-8-(D-ribityl)lumazine <=> Riboflavin + 5-Amino-6-(1-D-ribitylamino)uracil (R00066, EC 2.5.1.9). Catalysed by riboflavin synthase: Spa2297_05435.
8. Riboflavin => FMN. ATP + Riboflavin <=> ADP + FMN (R00549, EC 2.7.1.26). Catalysed by riboflavin kinase / FMN adenylyltransferase: Spa2297_24180.
9. FMN => FAD. ATP + FMN <=> Diphosphate + FAD (R00161, EC 2.7.7.2). Catalysed by riboflavin kinase / FMN adenylyltransferase: Spa2297_24180.

## De novo pyrimidine biosynthesis, glutamine (+ PRPP) => UMP (module M00051, partly present)
1. L-Glutamine => Carbamoyl phosphate. 2 ATP + L-Glutamine + HCO3- + H2O <=> 2 ADP + Orthophosphate + L-Glutamate + Carbamoyl phosphate (R00575, EC 6.3.5.5). Catalysed by carbamoyl-phosphate synthase large subunit: Spa2297_05585; carbamoyl-phosphate synthase small subunit: Spa2297_05590.
2. Carbamoyl phosphate => N-Carbamoyl-L-aspartate. Carbamoyl phosphate + L-Aspartate <=> Orthophosphate + N-Carbamoyl-L-aspartate (R01397, EC 2.1.3.2). Catalysed by aspartate carbamoyltransferase catalytic subunit: Spa2297_05605.
3. N-Carbamoyl-L-aspartate => (S)-Dihydroorotate. (S)-Dihydroorotate + H2O <=> N-Carbamoyl-L-aspartate (R01993, EC 3.5.2.3). Catalysed by dihydroorotase: Spa2297_05600.
4. (S)-Dihydroorotate => Orotate. (S)-Dihydroorotate + Quinone <=> Orotate + Hydroquinone (R01868, EC 1.3.5.2). Catalysed by dihydroorotate dehydrogenase: Spa2297_05580.
5. Orotate + 5-Phospho-alpha-D-ribose 1-diphosphate => Orotidine 5'-phosphate. Orotidine 5'-phosphate + Diphosphate <=> Orotate + 5-Phospho-alpha-D-ribose 1-diphosphate (R01870, EC 2.4.2.10). Catalysed by orotate phosphoribosyltransferase: Spa2297_17570.
6. Orotidine 5'-phosphate => UMP. Orotidine 5'-phosphate <=> UMP + CO2 (R00965, EC 4.1.1.23). Catalysed by orotidine-5'-phosphate decarboxylase: Spa2297_05575.

## NAD biosynthesis, tryptophan => quinolinate => NAD (module M00912, partly present)
1. L-Tryptophan => L-Formylkynurenine. L-Tryptophan + Oxygen <=> L-Formylkynurenine (R00678, EC 1.13.11.11). Catalysed by tryptophan 2,3-dioxygenase: Spa2297_02665, Spa2297_17600.
2. L-Formylkynurenine => L-Kynurenine. Reaction R01959. No gene is listed for this step.
3. L-Kynurenine => 3-Hydroxy-L-kynurenine. Reaction R01960. No gene is listed for this step.
4. 3-Hydroxy-L-kynurenine => 3-Hydroxyanthranilate. 3-Hydroxy-L-kynurenine + H2O <=> 3-Hydroxyanthranilate + L-Alanine (R02668, EC 3.7.1.3). Catalysed by kynureninase: Spa2297_02660, Spa2297_17605.
5. 3-Hydroxyanthranilate => 2-Amino-3-carboxymuconate semialdehyde. Reaction R02665. No gene is listed for this step.
6. 2-Amino-3-carboxymuconate semialdehyde => Quinolinate. Quinolinate + H2O <=> 2-Amino-3-carboxymuconate semialdehyde (R04293). Non-enzymatic.
7. Quinolinate => Nicotinate D-ribonucleotide. Reaction R03348 (Spa2297_18295), as in step 3 of module M00115.
8. Nicotinate D-ribonucleotide => Deamino-NAD+. Reaction R03005 (Spa2297_10890), as in step 4 of module M00115.
9. Deamino-NAD+ => NAD+. Reaction R00189 (Spa2297_31020), as in step 5 of module M00115. Alternatively: Reaction R00257 (Spa2297_09350), as in step 5 of module M00115.

## Thiamine biosynthesis, prokaryotes, AIR (+ DXP/glycine) => TMP/TPP (module M00895, partly present)
1. Sulfur-carrier protein => Adenylyl-[sulfur-carrier protein]. Reaction R07459. No gene is listed for this step.
2. Adenylyl-[sulfur-carrier protein] => Thiocarboxy-[sulfur-carrier protein]. Reaction R07461. No gene is listed for this step.
3. New starting compound: Glycine => Iminoglycine. Glycine + Oxygen <=> Iminoglycine + Hydrogen peroxide (R07463, EC 1.4.3.19). Catalysed by glycine oxidase: Spa2297_08645.
4. 1-Deoxy-D-xylulose 5-phosphate + Iminoglycine + Thiocarboxy-[sulfur-carrier protein] => 2-[(2R,5Z)-2-Carboxy-4-methylthiazol-5(2H)-ylidene]ethyl phosphate. 1-Deoxy-D-xylulose 5-phosphate + Iminoglycine + Thiocarboxy-[sulfur-carrier protein] <=> 2-[(2R,5Z)-2-Carboxy-4-methylthiazol-5(2H)-ylidene]ethyl phosphate + Sulfur-carrier protein + 2 H2O (R10247, EC 2.8.1.10). Catalysed by thiazole synthase: Spa2297_08655.
5. 2-[(2R,5Z)-2-Carboxy-4-methylthiazol-5(2H)-ylidene]ethyl phosphate => 2-(2-Carboxy-4-methylthiazol-5-yl)ethyl phosphate. Reaction R09977. No gene is listed for this step.
6. New starting compound: Aminoimidazole ribotide => 4-Amino-2-methyl-5-(phosphooxymethyl)pyrimidine. Aminoimidazole ribotide + S-Adenosyl-L-methionine <=> 4-Amino-2-methyl-5-(phosphooxymethyl)pyrimidine + 5'-Deoxyadenosine + L-Methionine + Formate + CO (R03472, EC 4.1.99.17). Catalysed by phosphomethylpyrimidine synthase: Spa2297_16330.
7. 4-Amino-2-methyl-5-(phosphooxymethyl)pyrimidine => 4-Amino-5-hydroxymethyl-2-methylpyrimidine diphosphate. ATP + 4-Amino-2-methyl-5-(phosphooxymethyl)pyrimidine <=> ADP + 4-Amino-5-hydroxymethyl-2-methylpyrimidine diphosphate (R04509, EC 2.7.4.7). Catalysed by hydroxymethylpyrimidine/phosphomethylpyrimidine kinase: Spa2297_23595.
8. 4-Amino-5-hydroxymethyl-2-methylpyrimidine diphosphate + 2-(2-Carboxy-4-methylthiazol-5-yl)ethyl phosphate => Thiamin monophosphate. 4-Amino-5-hydroxymethyl-2-methylpyrimidine diphosphate + 2-(2-Carboxy-4-methylthiazol-5-yl)ethyl phosphate <=> Thiamin monophosphate + Diphosphate + CO2 (R10712, EC 2.5.1.3). Catalysed by thiamine-phosphate pyrophosphorylase: Spa2297_08625.
9. Thiamin monophosphate => Thiamin diphosphate. ATP + Thiamin monophosphate <=> ADP + Thiamin diphosphate (R00617, EC 2.7.4.16). Catalysed by thiamine-monophosphate kinase: Spa2297_23590.

## Molybdenum cofactor biosynthesis, GTP => molybdenum cofactor (module M00880, partly present)
1. GTP => (8S)-3',8-Cyclo-7,8-dihydroguanosine 5'-triphosphate. GTP + S-Adenosyl-L-methionine + Reduced acceptor <=> (8S)-3',8-Cyclo-7,8-dihydroguanosine 5'-triphosphate + 5'-Deoxyadenosine + L-Methionine + Acceptor (R09394, EC 4.1.99.22). Catalysed by GTP 3',8-cyclase: Spa2297_07255.
2. (8S)-3',8-Cyclo-7,8-dihydroguanosine 5'-triphosphate => Precursor Z. (8S)-3',8-Cyclo-7,8-dihydroguanosine 5'-triphosphate + H2O <=> Precursor Z + Diphosphate (R11372, EC 4.6.1.17). Catalysed by cyclic pyranopterin monophosphate synthase: Spa2297_13845.
3. Precursor Z => Molybdopterin. Precursor Z + 2 Thiocarboxy-[sulfur-carrier protein] <=> Molybdopterin + 2 Sulfur-carrier protein (R09395, EC 2.8.1.12). Catalysed by molybdopterin synthase catalytic subunit: Spa2297_21965.
4. Molybdopterin => Adenylated molybdopterin. Reaction R09726. No gene is listed for this step.
5. Adenylated molybdopterin => Molybdoenzyme molybdenum cofactor. Adenylated molybdopterin + Molybdate <=> Molybdoenzyme molybdenum cofactor + AMP + H2O (R09735, EC 2.10.1.1). Catalysed by molybdopterin molybdotransferase: Spa2297_13850, Spa2297_16830.

## C1-unit interconversion, prokaryotes (module M00140, partly present)
1. Tetrahydrofolate => 5,10-Methylenetetrahydrofolate. 5,10-Methylenetetrahydrofolate + Glycine + H2O <=> Tetrahydrofolate + L-Serine (R00945, EC 2.1.2.1). Catalysed by glycine hydroxymethyltransferase: Spa2297_20420, Spa2297_22650, Spa2297_23120.
2. 5,10-Methylenetetrahydrofolate <=> 5,10-Methenyltetrahydrofolate. 5,10-Methylenetetrahydrofolate + NADP+ <=> 5,10-Methenyltetrahydrofolate + NADPH (R01220, EC 1.5.1.5). Catalysed by methylenetetrahydrofolate dehydrogenase (NADP+) / methenyltetrahydrofolate cyclohydrolase: Spa2297_20345.
3. 5,10-Methenyltetrahydrofolate <=> 10-Formyltetrahydrofolate. 5,10-Methenyltetrahydrofolate + H2O <=> 10-Formyltetrahydrofolate + H+ (R01655, EC 3.5.4.9). Catalysed by methylenetetrahydrofolate dehydrogenase (NADP+) / methenyltetrahydrofolate cyclohydrolase: Spa2297_20345.
4. 10-Formyltetrahydrofolate => Tetrahydrofolate. Reaction R00943. No gene is listed for this step.

## Further reactions
  Malonyl-[acp] methyl ester => 3-Ketoglutaryl-[acp] methyl ester. Malonyl-[acp] methyl ester + Malonyl-[acyl-carrier protein] <=> 3-Ketoglutaryl-[acp] methyl ester + CO2 + Acyl-carrier protein (R10115, EC 2.3.1.179). Catalysed by 3-oxoacyl-[acyl-carrier-protein] synthase II: Spa2297_10050, Spa2297_23940, Spa2297_26615, Spa2297_33310.
  3-Ketoglutaryl-[acp] methyl ester => 3-Hydroxyglutaryl-[acp] methyl ester. 3-Ketoglutaryl-[acp] methyl ester + NADPH + H+ <=> 3-Hydroxyglutaryl-[acp] methyl ester + NADP+ (R10116, EC 1.1.1.100). Catalysed by 3-oxoacyl-[acyl-carrier protein] reductase: Spa2297_04935, Spa2297_07220, Spa2297_07305, Spa2297_18890, Spa2297_19745, Spa2297_26440, Spa2297_29280.
  Glutaryl-[acp] methyl ester => 3-Ketopimeloyl-[acp] methyl ester. Glutaryl-[acp] methyl ester + Malonyl-[acyl-carrier protein] <=> 3-Ketopimeloyl-[acp] methyl ester + CO2 + Acyl-carrier protein (R10119, EC 2.3.1.179). Catalysed by 3-oxoacyl-[acyl-carrier-protein] synthase II: Spa2297_10050, Spa2297_23940, Spa2297_26615, Spa2297_33310.
  3-Ketopimeloyl-[acp] methyl ester => 3-Hydroxypimeloyl-[acp] methyl ester. 3-Ketopimeloyl-[acp] methyl ester + NADPH + H+ <=> 3-Hydroxypimeloyl-[acp] methyl ester + NADP+ (R10120, EC 1.1.1.100). Catalysed by 3-oxoacyl-[acyl-carrier protein] reductase: Spa2297_04935, Spa2297_07220, Spa2297_07305, Spa2297_18890, Spa2297_19745, Spa2297_26440, Spa2297_29280.
  Demethylmenaquinol => Menaquinol. Demethylmenaquinol + S-Adenosyl-L-methionine <=> Menaquinol + S-Adenosyl-L-homocysteine (R09736, EC 2.1.1.163). Catalysed by demethylmenaquinone methyltransferase / 2-methoxy-6-polyprenyl-1,4-benzoquinol methylase: Spa2297_19165.
  4-Hydroxybenzoate + all-trans-Polyprenyl diphosphate => 4-Hydroxy-3-polyprenylbenzoate. all-trans-Polyprenyl diphosphate + 4-Hydroxybenzoate <=> 4-Hydroxy-3-polyprenylbenzoate + Diphosphate (R05000, EC 2.5.1.39). Catalysed by 4-hydroxybenzoate polyprenyltransferase: ubiA (Spa2297_18845).
  4-Hydroxy-3-polyprenylbenzoate => 2-Polyprenylphenol. 2-Polyprenylphenol + CO2 <=> 4-Hydroxy-3-polyprenylbenzoate (R04985, EC 4.1.1.98). Catalysed by 4-hydroxy-3-polyprenylbenzoate decarboxylase: Spa2297_18840; flavin prenyltransferase: Spa2297_18850.
  2-Methoxy-6-all-trans-polyprenyl-1,4-benzoquinol => 5-Methoxy-2-methyl-3-(all-trans-polyprenyl)benzene-1,4-diol. S-Adenosyl-L-methionine + 2-Methoxy-6-all-trans-polyprenyl-1,4-benzoquinol <=> S-Adenosyl-L-homocysteine + 5-Methoxy-2-methyl-3-(all-trans-polyprenyl)benzene-1,4-diol (R09737, EC 2.1.1.201). Catalysed by demethylmenaquinone methyltransferase / 2-methoxy-6-polyprenyl-1,4-benzoquinol methylase: Spa2297_19165.
  D-Fructose 6-phosphate => D-Mannose 6-phosphate. D-Mannose 6-phosphate <=> D-Fructose 6-phosphate (R00772, EC 5.3.1.8). Catalysed by mannose-6-phosphate isomerase: Spa2297_13095.
  D-Mannose 1-phosphate => GDP-mannose. GTP + D-Mannose 1-phosphate <=> Diphosphate + GDP-mannose (R00885, EC 2.7.7.13). Catalysed by mannose-1-phosphate guanylyltransferase: Spa2297_13160.
  7,8-Dihydroneopterin => 6-(Hydroxymethyl)-7,8-dihydropterin. 7,8-Dihydroneopterin <=> Glycolaldehyde + 6-(Hydroxymethyl)-7,8-dihydropterin (R03504, EC 4.1.2.25). Catalysed by 7,8-dihydroneopterin aldolase/epimerase/oxygenase: Spa2297_18200.
  6-(Hydroxymethyl)-7,8-dihydropterin => Dihydropteroate. 6-(Hydroxymethyl)-7,8-dihydropterin + 4-Aminobenzoate <=> Dihydropteroate + H2O (R03066, EC 2.5.1.15). Catalysed by dihydropteroate synthase: Spa2297_18210.
  6-Hydroxymethyl-7,8-dihydropterin diphosphate => Dihydropteroate. 6-Hydroxymethyl-7,8-dihydropterin diphosphate + 4-Aminobenzoate <=> Diphosphate + Dihydropteroate (R03067, EC 2.5.1.15). Catalysed by dihydropteroate synthase: Spa2297_18210.
  Dihydropteroate => Dihydrofolate. ATP + Dihydropteroate + L-Glutamate <=> ADP + Orthophosphate + Dihydrofolate (R02237, EC 6.3.2.12, 6.3.2.17). Catalysed by dihydrofolate synthase / folylpolyglutamate synthase: Spa2297_11050.
  D-Glucose 1-phosphate => UDP-glucose. UTP + D-Glucose 1-phosphate <=> Diphosphate + UDP-glucose (R00289, EC 2.7.7.9). Catalysed by UTP--glucose-1-phosphate uridylyltransferase: Spa2297_13855.
  UDP-glucose => UDP-glucuronate. UDP-glucose + H2O + 2 NAD+ <=> UDP-glucuronate + 2 NADH + 2 H+ (R00286, EC 1.1.1.22). Catalysed by UDPglucose 6-dehydrogenase: Spa2297_13225.
  2-Oxo-3-hydroxy-4-phosphobutanoate <=> O-Phospho-4-hydroxy-L-threonine. O-Phospho-4-hydroxy-L-threonine + 2-Oxoglutarate <=> 2-Oxo-3-hydroxy-4-phosphobutanoate + L-Glutamate (R05085, EC 2.6.1.52). Catalysed by phosphoserine aminotransferase: Spa2297_14555.
  Pyridoxine phosphate => Pyridoxal phosphate. Pyridoxine phosphate + Oxygen <=> Hydrogen peroxide + Pyridoxal phosphate (R00278, EC 1.4.3.5). Catalysed by pyridoxamine 5'-phosphate oxidase: Spa2297_14360, Spa2297_14475.
  (2S)-2-Phospholactate => (2S)-Lactyl-2-diphospho-5'-guanosine. (2S)-2-Phospholactate + GTP <=> (2S)-Lactyl-2-diphospho-5'-guanosine + Diphosphate (R09397, EC 2.7.7.68). Catalysed by 2-phospho-L-lactate/phosphoenolpyruvate guanylyltransferase: Spa2297_23565.
  (2S)-Lactyl-2-diphospho-5'-guanosine + 7,8-Didemethyl-8-hydroxy-5-deazariboflavin => Coenzyme F420-0. 7,8-Didemethyl-8-hydroxy-5-deazariboflavin + (2S)-Lactyl-2-diphospho-5'-guanosine <=> Coenzyme F420-0 + GMP (R09398, EC 2.7.8.28). Catalysed by LPPG:FO 2-phospho-L-lactate transferase: Spa2297_13145.
  D-Glyceraldehyde 3-phosphate => (5-Formylfuran-3-yl)methyl phosphate. (5-Formylfuran-3-yl)methyl phosphate + Orthophosphate + 2 H2O <=> 2 D-Glyceraldehyde 3-phosphate (R10935, EC 4.2.3.153). Catalysed by (5-formylfuran-3-yl)methyl phosphate synthase: Spa2297_31870.
  (2R)-O-Phospho-3-sulfolactate => (2R)-3-Sulfolactate. (2R)-O-Phospho-3-sulfolactate + H2O <=> (2R)-3-Sulfolactate + Orthophosphate (R05789, EC 3.1.3.71). Catalysed by 2-phosphosulfolactate phosphatase: Spa2297_00245.
  3-Aminopropanal => beta-Alanine. 3-Aminopropanal + NAD+ + H2O <=> beta-Alanine + NADH + H+ (R00904, EC 1.2.1.3). Catalysed by aldehyde dehydrogenase (NAD+): Spa2297_06695, Spa2297_18110, Spa2297_20795.
  8-Amino-7-(carboxyamino)nonanoate => Dethiobiotin. 8-Amino-7-(carboxyamino)nonanoate + ATP <=> Dethiobiotin + ADP + Orthophosphate (R12934, EC 6.3.3.3). Catalysed by dethiobiotin synthetase: Spa2297_04545.
  L-Glutamate => gamma-L-Glutamyl-L-cysteine. ATP + L-Glutamate + L-Cysteine <=> ADP + Orthophosphate + gamma-L-Glutamyl-L-cysteine (R00894, EC 6.3.2.2). Catalysed by glutamate---cysteine ligase: Spa2297_29080.
  D-Ribose 5-phosphate + D-Glyceraldehyde 3-phosphate + L-Glutamine => Pyridoxal phosphate. D-Ribose 5-phosphate + D-Glyceraldehyde 3-phosphate + L-Glutamine <=> Pyridoxal phosphate + L-Glutamate + 3 H2O + Orthophosphate (R10089, EC 4.3.3.6). Catalysed by pyridoxal 5'-phosphate synthase pdxS subunit: Spa2297_05775; pyridoxal 5'-phosphate synthase pdxT subunit: Spa2297_05770.
  7,8-Dihydroneopterin 3'-triphosphate => 7,8-Dihydroneopterin. 7,8-Dihydroneopterin 3'-triphosphate + 3 H2O <=> 7,8-Dihydroneopterin + 3 Orthophosphate (R04620, EC 3.1.3.1). Catalysed by alkaline phosphatase D: Spa2297_04720, Spa2297_08445, Spa2297_09540, Spa2297_29550.
  Chorismate => 4-Amino-4-deoxychorismate. Chorismate + L-Glutamine <=> 4-Amino-4-deoxychorismate + L-Glutamate (R01716, EC 2.6.1.85). Catalysed by para-aminobenzoate synthetase component II: Spa2297_16705; para-aminobenzoate synthetase component I: Spa2297_05890.
  Phylloquinone => Phylloquinol. Phylloquinone + NADH + H+ <=> Phylloquinol + NAD+ (R03816, EC 1.6.5.2). Catalysed by NAD(P)H dehydrogenase (quinone): Spa2297_15675; NAD(P)H dehydrogenase (quinone): Spa2297_33345; NAD(P)H dehydrogenase (quinone): Spa2297_19415.
  Heme => Heme O. Heme + H2O + trans,trans-Farnesyl diphosphate <=> Heme O + Diphosphate (R07411, EC 2.5.1.141). Catalysed by heme o synthase: Spa2297_07795.
  Heme O => Heme A. Heme O + H2O + 2 Acceptor <=> Heme A + 2 Reduced acceptor (R07412, EC 1.17.99.9). Catalysed by heme a synthase: Spa2297_07780.
  GTP => 7,8-Dihydroneopterin 3'-triphosphate. GTP + H2O <=> 7,8-Dihydroneopterin 3'-triphosphate + Formate (R00424, EC 3.5.4.16). Catalysed by GTP cyclohydrolase IA: Spa2297_18185.
  4-Methyl-5-(2-phosphooxyethyl)thiazole + 4-Amino-5-hydroxymethyl-2-methylpyrimidine diphosphate => Thiamin monophosphate. 4-Amino-5-hydroxymethyl-2-methylpyrimidine diphosphate + 4-Methyl-5-(2-phosphooxyethyl)thiazole <=> Diphosphate + Thiamin monophosphate (R03223, EC 2.5.1.3). Catalysed by thiamine-phosphate pyrophosphorylase: Spa2297_08625.
  Menaquinone => Menaquinol. Menaquinone + H+ + NADH <=> Menaquinol + NAD+ (R02964, EC 1.6.5.2). Catalysed by NAD(P)H dehydrogenase (quinone): Spa2297_15675; NAD(P)H dehydrogenase (quinone): Spa2297_33345; NAD(P)H dehydrogenase (quinone): Spa2297_19415.
  NAD+ => NADP+. ATP + NAD+ <=> ADP + NADP+ (R00104, EC 2.7.1.23). Catalysed by NAD+ kinase: Spa2297_00445, Spa2297_07035.
  Tetrahydrofolate <=> THF-L-glutamate. ATP + Tetrahydrofolate + L-Glutamate <=> ADP + Orthophosphate + THF-L-glutamate (R00942, EC 6.3.2.17). Catalysed by dihydrofolate synthase / folylpolyglutamate synthase: Spa2297_11050.
  4-Amino-5-hydroxymethyl-2-methylpyrimidine => 4-Amino-2-methyl-5-(phosphooxymethyl)pyrimidine. ATP + 4-Amino-5-hydroxymethyl-2-methylpyrimidine <=> ADP + 4-Amino-2-methyl-5-(phosphooxymethyl)pyrimidine (R03471, EC 2.7.1.49). Catalysed by hydroxymethylpyrimidine/phosphomethylpyrimidine kinase: Spa2297_23595.
  Enzyme N6-(dihydrolipoyl)lysine <=> Enzyme N6-(lipoyl)lysine. Enzyme N6-(dihydrolipoyl)lysine + NAD+ <=> Enzyme N6-(lipoyl)lysine + NADH + H+ (R07618, EC 1.8.1.4). Catalysed by dihydrolipoyl dehydrogenase: Spa2297_09010.
  L-Methionine => S-Adenosyl-L-methionine. Orthophosphate + Diphosphate + S-Adenosyl-L-methionine <=> ATP + L-Methionine + H2O (R00177, EC 2.5.1.6). Catalysed by S-adenosylmethionine synthetase: Spa2297_05550, Spa2297_32795.
  Nicotinamide => Nicotinate. Nicotinamide + H2O <=> Nicotinate + Ammonia (R01268, EC 3.5.1.19). Catalysed by nicotinamidase/pyrazinamidase: Spa2297_12485.
  Nicotinate => Nicotinate D-ribonucleotide. Nicotinate D-ribonucleotide + Diphosphate + ADP + Orthophosphate <=> Nicotinate + 5-Phospho-alpha-D-ribose 1-diphosphate + ATP + H2O + H+ (R01724, EC 6.3.4.21). Catalysed by nicotinate phosphoribosyltransferase: Spa2297_03920, Spa2297_12480.
  Cob(I)alamin => Cobamide coenzyme. ATP + Cob(I)alamin <=> Triphosphate + Cobamide coenzyme (R01492, EC 2.5.1.17). Catalysed by cob(I)alamin adenosyltransferase: Spa2297_22730; cob(I)alamin adenosyltransferase: Spa2297_07395.
  3-(4-Hydroxyphenyl)pyruvate => Homogentisate. 3-(4-Hydroxyphenyl)pyruvate + Oxygen <=> Homogentisate + CO2 (R02521, EC 1.13.11.27). Catalysed by 4-hydroxyphenylpyruvate dioxygenase: Spa2297_12530.
  L-Cysteine => [Enzyme]-S-sulfanylcysteine. [Enzyme]-cysteine + L-Cysteine <=> [Enzyme]-S-sulfanylcysteine + L-Alanine (R07460, EC 2.8.1.7). Catalysed by cysteine desulfurase: Spa2297_08895, Spa2297_23205.
  Octanoic acid => [Lipoyl-carrier protein E2]-N6-octanoyl-L-lysine. ATP + Octanoic acid + Lipoyl-carrier protein E2 <=> [Lipoyl-carrier protein E2]-N6-octanoyl-L-lysine + AMP + Diphosphate (R12429, EC 6.3.1.20). Catalysed by lipoate---protein ligase: Spa2297_26785.
  THF-polyglutamate <=> THF-polyglutamate. ATP + THF-polyglutamate(n) + L-Glutamate <=> ADP + Orthophosphate + THF-polyglutamate(n+1) (R04241, EC 6.3.2.17). Catalysed by dihydrofolate synthase / folylpolyglutamate synthase: Spa2297_11050.

## Other genes on the map
  Spa2297_18195: 2-amino-4-hydroxy-6-hydroxymethyldihydropteridine diphosphokinase [K00950; EC 2.7.6.3]

## Modules complete in this genome
  Adenine ribonucleotide biosynthesis, IMP => ADP,ATP (M00049)
  Pyrimidine ribonucleotide biosynthesis, UMP => UDP/UTP,CDP/CTP (M00052)
  NAD biosynthesis, aspartate => quinolinate => NAD (M00115)
  Pantothenate biosynthesis, valine/L-aspartate => pantothenate (M00119)
  Coenzyme A biosynthesis, pantothenate => CoA (M00120)
  Heme biosynthesis, plants and bacteria, glutamate => heme (M00121)
  Cobalamin biosynthesis, cobyrinate a,c-diamide => cobalamin (M00122)
  Biotin biosynthesis, pimeloyl-ACP/CoA => biotin (M00123)
  Siroheme biosynthesis, glutamyl-tRNA => siroheme (M00846)
  Lipoic acid biosynthesis, plants and bacteria, octanoyl-ACP => dihydrolipoyl-E2/H (M00881)
  Heme biosynthesis, bacteria, glutamyl-tRNA => coproporphyrin III => heme (M00926)
  Pyridoxal phosphate biosynthesis, R5P + glyceraldehyde-3P + glutamine => pyridoxal-P (M00916)
  Menaquinone biosynthesis, futalosine pathway (M00930)
